One subsystem of SRR9206099.asm1 (Gibbons-Lab/2021_microbiome_course_data), a genome-scale metabolic model of an organism or community that the file does not name: 3 reactions and 1 gene.
The model file names no subsystems; reactions are grouped by the subsystem or pathway that their identifiers have in BiGG, VMH, KEGG or MetaCyc, so a group may be only a fragment of its pathway.

1. P52O
   2-Oxoglutarate + Pyridoxamine 5'-phosphate -> D-Glutamate + Pyridoxal 5'-phosphate  (cytosol)

2. Pyridoxine oxidase, EC 1.1.3.12, 1.4.3.5
   O2 + Pyridoxine -> Hydrogen peroxide + Pyridoxal  (cytosol)

3. Pyridoxine:NADP+ 4-oxidoreductase, EC 1.1.1.65
   H+ + NADPH + Pyridoxal -> NADP+ + Pyridoxine  (cytosol)
   Genes: k141_96_87

Subsystem: Vitamin B6 metabolism